One subsystem of AGORA2 Serratia rubidaea NBRC 103169, a genome-scale metabolic model of Serratia rubidaea NBRC 103169, version 2.01: 13 reactions and 14 genes.

1. 3,4-Dihydroxy-2-butanone-4-phosphate synthase, EC 4.1.99.12
   D-ribulose 5-phosphate(2-) -> 3,4-dihydroxy-2-butanone 4-phosphate + Formate + H+  (cytosol)
   Genes: SR2_RS21790 and SR2_RS01860
   MetaNetX MNXR26412

2. riboflavin synthase, EC 2.5.1.9
   4-(1-D-Ribitylamino)-5-aminouracil + 3,4-dihydroxy-2-butanone 4-phosphate -> 6,7-Dimethyl-8-(1-D-ribityl)lumazine + 2 H2O + phosphate  (cytosol)
   Genes: SR2_RS15905
   MetaNetX MNXR82301

3. riboflavin synthase, EC 2.5.1.9
   2 6,7-Dimethyl-8-(1-D-ribityl)lumazine -> 4-(1-D-Ribitylamino)-5-aminouracil + Riboflavin  (cytosol)
   Genes: SR2_RS03710
   MetaNetX MNXR84099

4. Riboflavin Kinase, EC 2.7.1.26
   ATP + Riboflavin -> ADP + FMN + H+  (cytosol)
   Genes: SR2_RS13385 and SR2_RS13385
   KEGG R00549; MetaNetX MNXR103429

5. FMN Adenylyltransferase, EC 2.7.7.2
   ATP + FMN + H+ -> FAD + Diphosphate  (cytosol)
   Genes: SR2_RS13385 and SR2_RS13385
   Rhea 17240; KEGG R00161; MetaNetX MNXR95501

6. FMN reductase, EC 1.5.1.29
   FMN + H+ + NADH -> Reduced FMN + NAD+  (cytosol)
   Genes: SR2_RS05845
   MetaNetX MNXR69003

7. Ferroxidase, EC 1.16.3.1
   4 Fe2+ + 4 H+ + O2 -> 4 Fe3+ + 2 H2O  (cytosol)
   Genes: SR2_RS06975
   MetaNetX MNXR2250

8. GTP cyclohydrolase II, EC 3.5.4.25
   GTP + 3 H2O -> 2,5-Diamino-6-hydroxy-4-(5-phosphoribosylamino)-pyrimidine + Formate + 2 H+ + Diphosphate  (cytosol)
   Genes: SR2_RS01860
   MetaNetX MNXR2835

9. diaminohydroxyphosphoribosylaminopyrimidine deaminase, EC 3.5.4.26
   2,5-Diamino-6-hydroxy-4-(5-phosphoribosylamino)-pyrimidine + H2O + H+ -> 5-Amino-6-(5-phosphoribosylamino)uracil + Ammonium  (cytosol)
   Genes: SR2_RS15910 and SR2_RS15910
   MetaNetX MNXR82287

10. 5-amino-6-(5-phosphoribosylamino)uracil reductase, EC 1.1.1.193
   5-Amino-6-(5-phosphoribosylamino)uracil + H+ + NADPH -> 5-Amino-6-(5-phosphoribitylamino)uracil + NADP+  (cytosol)
   Genes: SR2_RS15910
   MetaNetX MNXR745

11. pyrimidine phosphatase, EC 3.1.3.-
   5-Amino-6-(5-phosphoribitylamino)uracil + H2O -> 4-(1-D-Ribitylamino)-5-aminouracil + phosphate  (cytosol)
   MetaNetX MNXR4352

12. GTP diphosphokinase, EC 2.7.6.5
   ATP + GTP -> AMP + Guanosine 3-diphosphate 5-triphosphate + H+  (cytosol)
   Genes: SR2_RS13865 or SR2_RS20710 or SR2_RS10810
   MetaNetX MNXR69192

13. 5-Nucleotidase (dTMP), EC 3.1.3.35, 3.1.3.5, 3.1.3.89
   H2O + NMN -> phosphate + N-Ribosylnicotinamide  (cytosol)
   Genes: SR2_RS19195 or SR2_RS11040 or SR2_RS15515
   MetaNetX MNXR15016

Genes: SR2_RS15910, SR2_RS21790, SR2_RS01860, SR2_RS06975, SR2_RS13385, SR2_RS05845, SR2_RS13865, SR2_RS20710, SR2_RS10810, SR2_RS19195, SR2_RS11040, SR2_RS15515, SR2_RS15905, SR2_RS03710

Subsystem: Vitamin B2 metabolism